One subsystem of Oxford Tomato Core Model (ljs1002/Shameer-et-al-Productivity-potential-of-CAM), a genome-scale metabolic model of an organism or community that the file does not name: 3 reactions and 10 genes.

reaction | equation | compartment | EC | gene rule | PMID
GLUTAMINESYN-RXN:Glutamate--ammonia ligase | 0.65 ATP + L-Glutamate + NH3 + 0.35 aATP => 0.3 aPi + 0.5 aADP + L-Glutamine + 0.55 H+ + 0.5 ADP + 0.7 Pi | cytoplasm | 6.3.1.2 | (SOLYC10G083830.1) or (SOLYC04G014510.2) or (SOLYC11G011380.1) or (SOLYC01G080280.2) or (SOLYC12G041870.1) or (SOLYC10G083850.1) or (SOLYC05G051250.2) or (SOLYC01G056450.1) or (SOLYC10G083550.1) or (SOLYC06G011330.1) | -
GLUTAMINESYN-RXN:Glutamate--ammonia ligase | 0.9 ATP + L-Glutamate + NH3 + 0.1 aATP => Pi + 0.8 ADP + L-Glutamine + 0.9 H+ + 0.2 aADP | mitochondrion | 6.3.1.2 | (SOLYC10G083830.1) or (SOLYC04G014510.2) or (SOLYC11G011380.1) or (SOLYC01G080280.2) or (SOLYC12G041870.1) or (SOLYC10G083850.1) or (SOLYC05G051250.2) or (SOLYC01G056450.1) or (SOLYC10G083550.1) or (SOLYC06G011330.1) | -
GLUTAMINESYN-RXN:Glutamate--ammonia ligase | 0.1 aATP + L-Glutamate + 0.9 ATP + NH3 => 0.8 ADP + 0.2 aADP + 0.9 H+ + Pi + L-Glutamine | plastid | 6.3.1.2 | (SOLYC10G083830.1) or (SOLYC04G014510.2) or (SOLYC11G011380.1) or (SOLYC01G080280.2) or (SOLYC12G041870.1) or (SOLYC10G083850.1) or (SOLYC05G051250.2) or (SOLYC01G056450.1) or (SOLYC10G083550.1) or (SOLYC06G011330.1) | -

Genes: SOLYC10G083830.1, SOLYC04G014510.2, SOLYC11G011380.1, SOLYC01G080280.2, SOLYC12G041870.1, SOLYC10G083850.1, SOLYC05G051250.2, SOLYC01G056450.1, SOLYC10G083550.1, SOLYC06G011330.1

Subsystem: nitrate reduction VI (assimilatory)